One subsystem of Gut microbiome atlas model msp_0457, a genome-scale metabolic model of Faecalibacterium prausnitzii 9 (metagenomic species pangenome msp_0457): 4 reactions.
The model file names no subsystems; reactions are grouped by the subsystem or pathway that their identifiers have in BiGG, VMH, KEGG or MetaCyc, so a group may be only a fragment of its pathway.

reaction | equation | compartment | EC | gene rule | PMID
4-Hydroxybenzoate carboxy-lyase | H+ + 4-Hydroxybenzoate -> CO2 + Phenol | cytosol | 4.1.1.61 | - | -
Benzoyl phosphate phosphohydrolase | H2O + Benzoyl phosphate -> Phosphate + 2 H+ + Benzoate | cytosol | 3.6.1.7 | - | -
Nitrile aminohydrolase | 2 H2O + Cyanobenzene <-> NH3 + Benzoate | cytosol | 3.5.5.1 | - | -
4-Nitrophenyl phosphate phosphohydrolase | H2O + 4-Nitrophenyl phosphate -> Phosphate + H+ + PNP | cytosol | 3.1.3.1, 3.1.3.2, 3.1.3.41 | - | -

Subsystem: Aminobenzoate degradation